One subsystem of AGORA 1.03 Enterococcus phoeniculicola ATCC BAA-412, a genome-scale metabolic model of Enterococcus phoeniculicola ATCC BAA-412: 11 reactions and 12 genes.

1. acyl-carrier protein synthase, EC 2.7.8.7
   apoprotein + CoA => acyl carrier protein + H+ + adenosine 3,5-bismonophosphate(4-)  (cytosol)
   Genes: g.30366.CDS.314 or g.30366.CDS.2535

2. Pantothenate Kinase, EC 2.7.1.33
   ATP + (R)-Pantothenate => D-4-Phosphopantothenate + ADP + H+  (cytosol)
   Genes: 1158610.3.peg.1200

3. Phosphopantothenate-Cysteine Ligase, EC 6.3.2, 6.3.2.5
   D-4-Phosphopantothenate + ATP + L-cysteine => N-((R)-4-Phosphopantothenoyl)-L-cysteine + AMP + H+ + Diphosphate  (cytosol)
   Genes: 1158610.3.peg.2645

4. Phosphopantothenoylcysteine Decarboxylase, EC 4.1.1.36
   N-((R)-4-Phosphopantothenoyl)-L-cysteine + H+ => CO2 + Pantetheine 4-phosphate  (cytosol)
   Genes: 1158610.3.peg.2646

5. Phosphopantetheine Adenylyltransferase (Ec 2.7.7.3)
   ATP + H+ + Pantetheine 4-phosphate => Dephospho-CoA + Diphosphate  (cytosol)
   Genes: 1158610.3.peg.1828

6. Dephospho Coenzyme A Kinase, EC 2.7.1.24
   ATP + Dephospho-CoA => ADP + CoA + H+  (cytosol)
   Genes: 1158610.3.peg.842

7. ATP:Pantothenate 4-Phosphotransferase
   ATP + pantetheine <=> ADP + H+ + Pantetheine 4-phosphate  (cytosol)
   Genes: g.30366.CDS.2578

8. (R)-4-Phosphopantothenate:L-Cysteine Ligase Ec:6.3.2.5
   D-4-Phosphopantothenate + CTP + L-cysteine => N-((R)-4-Phosphopantothenoyl)-L-cysteine + CMP + H+ + Diphosphate  (cytosol)
   Genes: g.30366.CDS.170

9. 2 dehydropantoate formaldehyde lyase 3 methyl 2 oxobutanoate forming
   2-Dehydropantoate <=> 3-methyl-2-oxobutanoate + formaldehyde  (cytosol)
   Genes: g.30366.CDS.1181

10. 3-methyl-2-oxobutanoate hydroxymethyltransferase, EC 2.1.2.11
   3-methyl-2-oxobutanoate + H2O + 5,10-Methylenetetrahydrofolate => 2-Dehydropantoate + 5,6,7,8-Tetrahydrofolate  (cytosol)
   Genes: g.30366.CDS.1181

11. 2 dehydropantoate 2 reductase
   2-Dehydropantoate + H+ + NADPH <=> NADP+ + (R)-Pantoate  (cytosol)
   Genes: 1158610.3.peg.1494 or 1158610.3.peg.3062

Subsystem: CoA synthesis